One subsystem of HS_578T (SysBioChalmers/EnzymeConstrained_humanModels), a genome-scale metabolic model of Homo sapiens: 40 reactions and 37 genes.

reaction | equation | compartment | EC | gene rule | PMID
HMR_3747 | AKG + valine => 3-methyl-2-oxobutyrate + glutamate | cytosol | 2.6.1.42 | BCAT1 | -
Formation of 2-Hydroxy-Isovalerate | 3-methyl-2-oxobutyrate + H+ + NADH <=> NAD+ + 2-Hydroxy-Isovalerate | cytosol | 1.1.1.27 | (LDHB and LDHA) or LDHB or LDHA or UEVLD | 1429566
HMR_3744 | AKG + valine => 3-methyl-2-oxobutyrate + glutamate | mitochondria | 2.6.1.42 | BCAT2 | 12234469, 12504794, 8938168, 9681479, 974100
HMR_3748 | 3-methyl-2-oxobutyrate + CoA + NAD+ => CO2 + isobutyryl-CoA + NADH | mitochondria | 1.2.1.25 | BCKDHB and TMEM91 and BCKDHA | -
HMR_6417 | CoA + S-(2-methylpropanoyl)-dihydrolipoamide <=> dihydrolipoamide + isobutyryl-CoA | mitochondria | 2.3.1.168 | DBT | 9665099, 2699399
HMR_3751 | isobutyryl-CoA + ubiquinone => methacrylyl-CoA + ubiquinol | mitochondria | 1.3.8.1, 1.3.99.12 | ACADS or ACADSB | 12855692, 6401712, 6874697, 3597357
HMR_3753 | H2O + methacrylyl-CoA => 3-hydroxyisobutyryl-CoA | mitochondria | 4.2.1.17 | HADHA and EHHADH and ECHS1 | 10671535, 12467702
HMR_3755 | 3-hydroxyisobutyryl-CoA + H2O => 3-hydroxyisobutyrate + CoA + H+ | mitochondria | 3.1.2.4 | HIBCH | 11580916, 8188708
HMR_3757 | 3-hydroxyisobutyrate + NAD+ => 2-methyl-3-oxopropanoate + H+ + NADH | mitochondria | 1.1.1.31, 1.1.1.35 | HSD17B10 or HIBADH or HADH | 10329704, 10989433, 16466957, 16794601, 6773478, 8313870, 8687463
HMR_3761 | 2-methyl-3-oxopropanoate + CoA + NAD+ => (R)-methylmalonyl-CoA + H+ + NADH | mitochondria | 1.2.1.18 | ALDH6A1 | 10989432, 2768248
HMR_3215 | (R)-methylmalonyl-CoA => succinyl-CoA | mitochondria | 5.4.99.2 | MMUT | 2453061, 6124211, 9285782
HMR_3795 | 2-methyl-3-oxopropanoate + CoA + NAD+ => CO2 + NADH + propanoyl-CoA | mitochondria | 1.2.1.27 | ALDH6A1 | 10989432, 1527093, 2768248, 8120000
HMR_3208 | ATP + HCO3- + propanoyl-CoA => ADP + H+ + methylmalonyl-CoA + Pi | mitochondria | 6.4.1.3 | PCCB and PCCA | 2740237, 6765947
HMR_3213 | methylmalonyl-CoA => (R)-methylmalonyl-CoA | mitochondria | 5.1.99.1 | MCEE | 11481338, 2862845, 3071715, 13934211
HMR_8787 | H+ + methylmalonyl-CoA => CO2 + propanoyl-CoA | mitochondria | 4.1.1.9 | MLYCD | -
HMR_3211 | propanoyl-CoA + ubiquinone => acrylyl-CoA + ubiquinol | mitochondria | 1.3.8.7 | ACADM | 10502673, 3597357, 4062874
HMR_3796 | AMP + H+ + propanoyl-CoA <=> CoA + propinol adenylate | mitochondria | 6.2.1.1, 6.2.1.17 | ACSS2 | 10843999, 1924964, 2009071, 2884217, 7341659
HMR_3759 | 2-methyl-3-oxopropanoate + H2O + NAD+ => 2 H+ + methylmalonate + NADH | mitochondria | 1.2.1.3, 1.2.3.1 | ALDH3A2 or ALDH1B1 or AOX1 or ALDH9A1 or ALDH7A1 | 10947204, 10989432, 1527093, 16683190, 8120000, 8155713, 8634152, 9787093
HMR_3763 | CoA + H+ + methylmalonate => (R)-methylmalonyl-CoA + H2O | mitochondria | 3.1.2.17, 1.2.1.18 | ALDH6A1 | 3071714, 6885824
HMR_6416 | 3-methyl-2-oxobutyrate + H+ + lipoamide => CO2 + S-(2-methylpropanoyl)-dihydrolipoamide | mitochondria | 1.2.4.4 | BCKDHB and TMEM91 and BCKDHA | 11839747, 12387880, 15576032
HMR_3777 | AKG + isoleucine => 2-oxo-3-methylvalerate + glutamate | cytosol | 2.6.1.42 | BCAT1 | -
Formation of 2-Hydroxy-3-Methyl-Valerate | 2-oxo-3-methylvalerate + H+ + NADH <=> NAD+ + 2-Hydroxy-3-Methyl-Valerate | cytosol | 1.1.1.27 | (LDHB and LDHA) or LDHB or LDHA or UEVLD | 1429566
HMR_3778 | AKG + isoleucine => 2-oxo-3-methylvalerate + glutamate | mitochondria | 2.6.1.42 | BCAT2 | 12234469, 12504794, 8938168, 9681479, 974100
HMR_6419 | 2-oxo-3-methylvalerate + H+ + lipoamide => CO2 + S-(2-methylbutanoyl)-dihydrolipoamide | mitochondria | 1.2.4.4 | BCKDHB and TMEM91 and BCKDHA | 11839747, 12387880, 15576032
HMR_6420 | CoA + S-(2-methylbutanoyl)-dihydrolipoamide => 2-methylbutyryl-CoA + dihydrolipoamide | mitochondria | 2.3.1.168 | DBT | 1943690
HMR_3783 | 2-methylbutyryl-CoA + ubiquinone <=> tiglyl-CoA + ubiquinol | mitochondria | 1.3.8.1, 1.3.99.12 | ACADS or ACADSB | 6401712
HMR_3785 | H2O + tiglyl-CoA => (S)-3-hydroxy-2-methylbutyryl-CoA | mitochondria | 4.2.1.17 | HADHA and EHHADH and ECHS1 | 10671535, 12467702
HMR_3823 | (S)-3-hydroxy-2-methylbutyryl-CoA + NAD+ <=> 2-methylacetoacetyl-CoA + H+ + NADH | mitochondria | 1.1.1.178, 1.1.1.35 | HSD17B10 or HADH | 10329704, 7639524, 8687463
HMR_3206 | 2-methylacetoacetyl-CoA + CoA => acetyl-CoA + propanoyl-CoA | mitochondria | 2.3.1.16 | HADHA and HADHB and ACAA2 | 10064897, 1121274, 15043762, 2575092, 6378901, 7958339
HMR_3780 | 2-oxo-3-methylvalerate + CoA + NAD+ => 2-methylbutyryl-CoA + CO2 + NADH | mitochondria | 1.2.1.25 | BCKDHB and TMEM91 and BCKDHA | -
HMR_4797 | 2-methyl-3-oxopropanoate + H2O + NAD+ => 2 H+ + methylmalonate + NADH | cytosol | 1.2.1.3 | ALDH3A2 or ALDH1B1 or ALDH9A1 or ALDH7A1 | 10947204, 10989432, 1527093, 16683190, 8120000, 8155713, 8634152, 9787093
HMR_6923 | AKG + leucine => 4-methyl-2-oxopentanoate + glutamate | cytosol | 2.6.1.42, 2.6.1.6 | BCAT1 | -
HMR_3765 | AKG + leucine => 4-methyl-2-oxopentanoate + glutamate | mitochondria | 2.6.1.42, 2.6.1.6 | BCAT2 | 12234469, 12504794, 8938168, 9681479, 974100
HMR_6421 | 4-methyl-2-oxopentanoate + H+ + lipoamide => CO2 + S-(3-methylbutanoyl)-dihydrolipoamide | mitochondria | 1.2.4.4 | BCKDHB and TMEM91 and BCKDHA | 11839747, 12387880, 15576032
HMR_6422 | CoA + S-(3-methylbutanoyl)-dihydrolipoamide => dihydrolipoamide + isovaleryl-CoA | mitochondria | 2.3.1.168 | DBT | 1943690
HMR_3769 | 3-methylcrotonyl-CoA + ubiquinol <=> isovaleryl-CoA + ubiquinone | mitochondria | 1.3.8.4 | IVD | 3597357, 9214289
HMR_3767 | 4-methyl-2-oxopentanoate + CoA + NAD+ => CO2 + isovaleryl-CoA + NADH | mitochondria | 1.2.1.25 | BCKDHB and TMEM91 and BCKDHA | -
HMR_3773 | 3-methylcrotonyl-CoA + ATP + HCO3- => 3-methylglutaconyl-CoA + ADP + H+ + Pi | mitochondria | 6.4.1.4 | MCCC1 and MCCC2 | 11401427
HMR_3775 | 3-methylglutaconyl-CoA + H2O <=> HMG-CoA | mitochondria | 4.2.1.18 | AUH | 3071703
HMR_3790 | 2-methyl-3-oxopropanoate + H2O + O2 => H+ + H2O2 + methylmalonate | cytosol | 1.2.3.1 | AOX1 | 11569919, 16143537

Subsystem: Valine, leucine, and isoleucine metabolism